One subsystem of 1950563.0 (lanl/friendlyNets), a genome-scale metabolic model of Bacteroidales bacterium UBA4298: 15 reactions and 2 genes.
The model file names no subsystems; reactions are grouped by the subsystem or pathway that their identifiers have in BiGG, VMH, KEGG or MetaCyc, so a group may be only a fragment of its pathway.

- NAD + (S)-3-Hydroxyhexadecanoyl-CoA <-> NADH + 3-Oxopalmitoyl-CoA + H+ in the cytosol. (S)-3-Hydroxyhexadecanoyl-CoA:NAD+ oxidoreductase (EC 1.1.1.211, 1.1.1.35), encoded by MDA3822263.1.
- Myristoyl-CoA + Acetyl-CoA <-> CoA + 3-Oxopalmitoyl-CoA in the cytosol. myristoyl-CoA:acetylCoA C-myristoyltransferase (EC 2.3.1.155, 2.3.1.16), encoded by MDA3822261.1.
- Hexanoyl-CoA + Acetyl-CoA <-> 3-Oxooctanoyl-CoA + CoA in the cytosol. Hexanoyl-CoA:acetyl-CoA C-acyltransferase (EC 2.3.1.16), encoded by MDA3822261.1.
- (S)-Hydroxyoctanoyl-CoA + NAD <-> NADH + H+ + 3-Oxooctanoyl-CoA in the cytosol. (S)-Hydroxyoctanoyl-CoA:NAD+ oxidoreductase (EC 1.1.1.211, 1.1.1.35), encoded by MDA3822263.1.
- (S)-3-Hydroxytetradecanoyl-CoA + NAD <-> 3-Oxotetradecanoyl-CoA + NADH + H+ in the cytosol. (S)-3-Hydroxytetradecanoyl-CoA:NAD+ oxidoreductase (EC 1.1.1.211, 1.1.1.35), encoded by MDA3822263.1.
- (S)-Hydroxydecanoyl-CoA + NAD <-> 3-Oxodecanoyl-CoA + NADH + H+ in the cytosol. (S)-Hydroxydecanoyl-CoA:NAD+ oxidoreductase (EC 1.1.1.211, 1.1.1.35), encoded by MDA3822263.1.
- Acetyl-CoA + Octanoyl-CoA <-> CoA + 3-Oxodecanoyl-CoA in the cytosol. Octanoyl-CoA:acetyl-CoA C-acyltransferase (EC 2.3.1.16), encoded by MDA3822261.1.
- Acetyl-CoA + Decanoyl-CoA <-> 3-Oxododecanoyl-CoA + CoA in the cytosol. Decanoyl-CoA:acetyl-CoA C-acyltransferase (EC 2.3.1.16), encoded by MDA3822261.1.
- (S)-3-Hydroxydodecanoyl-CoA + NAD <-> NADH + H+ + 3-Oxododecanoyl-CoA in the cytosol. (S)-3-Hydroxydodecanoyl-CoA:NAD+ oxidoreductase (EC 1.1.1.211, 1.1.1.35), encoded by MDA3822263.1.
- (S)-Hydroxyhexanoyl-CoA + NAD <-> 3-Oxohexanoyl-CoA + NADH + H+ in the cytosol. (S)-Hydroxyhexanoyl-CoA:NAD+ oxidoreductase (EC 1.1.1.211, 1.1.1.35), encoded by MDA3822263.1.
- Acetyl-CoA + Butyryl-CoA <-> CoA + 3-Oxohexanoyl-CoA in the cytosol. butanoyl-CoA:acetyl-CoA C-butanoyltransferase (EC 2.3.1.16, 2.3.1.9), encoded by MDA3822261.1.
- (S)-Hydroxydecanoyl-CoA -> H2O + (2E)-Decenoyl-CoA in the cytosol. (S)-Hydroxydecanoyl-CoA hydro-lyase (EC 4.2.1.17, 4.2.1.74), no gene assigned.
- (S)-3-Hydroxydodecanoyl-CoA -> H2O + (2E)-Dodecenoyl-CoA in the cytosol. (S)-3-Hydroxydodecanoyl-CoA hydro-lyase (EC 4.2.1.17, 4.2.1.74), no gene assigned.
- (S)-Hydroxyoctanoyl-CoA -> H2O + (2E)-Octenoyl-CoA in the cytosol. (S)-Hydroxyoctanoyl-CoA hydro-lyase (EC 4.2.1.17, 4.2.1.74), no gene assigned.
- (S)-Hydroxyhexanoyl-CoA -> H2O + (2E)-Hexenoyl-CoA in the cytosol. (S)-Hydroxyhexanoyl-CoA hydro-lyase (EC 4.2.1.-, 4.2.1.17, 4.2.1.74), no gene assigned.

Genes: MDA3822263.1, MDA3822261.1

Subsystem: Fatty acid elongation